Model Exported from COBRA Toolbox (emilpaulitz/PCM): MetaCyc:assimilatory sulfate reduction II
Organism: an organism or community that the file does not name
7 reactions and 7 genes.

reaction | equation | compartment | EC | gene rule | PMID
APSR_h_EXP_1: APS reductase | 2 Glutathione + Adenosine 5-phosphosulfate + 1.40208 prot_G00002 => Adenosine 5-monophosphate + 2 H+, proton + Sulfite + Glutathione disulfide | chloroplast | 1.8.4.9 | ATSah_0_1G54900 | -
ATPSL_h_EXP_1: ATP sulfurylase | Adenosine 5-triphosphate + H+, proton + Sulfate + 5.67206 prot_G00768 => Diphosphate, Pyrophosphate + Adenosine 5-phosphosulfate | chloroplast | 2.7.7.4 | ATSah_0_3G32040 | -
APSR_h_EXP_2: APS reductase | 2 Glutathione + Adenosine 5-phosphosulfate + 1.43201 prot_G01002 => Adenosine 5-monophosphate + 2 H+, proton + Sulfite + Glutathione disulfide | chloroplast | 1.8.4.9 | ATSah_0_4G15470 | -
ATPSL_h_EXP_2: ATP sulfurylase | Adenosine 5-triphosphate + H+, proton + Sulfate + 5.74855 prot_G01194 => Diphosphate, Pyrophosphate + Adenosine 5-phosphosulfate | chloroplast | 2.7.7.4 | ATSah_0_4G22580 | -
APSR_h_EXP_3: APS reductase | 2 Glutathione + Adenosine 5-phosphosulfate + 1.40245 prot_G01135 => Adenosine 5-monophosphate + 2 H+, proton + Sulfite + Glutathione disulfide | chloroplast | 1.8.4.9 | ATSah_0_4G30070 | -
ATPSL_h_EXP_3: ATP sulfurylase | Adenosine 5-triphosphate + H+, proton + Sulfate + 5.77067 prot_G01571 => Diphosphate, Pyrophosphate + Adenosine 5-phosphosulfate | chloroplast | 2.7.7.4 | ATSah_0_5G42560 | -
SO3R_h: SO3 reductase | 7 H+, proton + Sulfite + 6 Reduced ferredoxin + 1.84182 prot_G01259 => 3 H2O, water + 6 Oxidized ferredoxin + Hydrosulfide | chloroplast | 1.8.7.1 | ATSah_0_5G13410 | -

Genes: ATSah_0_1G54900, ATSah_0_4G15470, ATSah_0_4G30070, ATSah_0_3G32040, ATSah_0_4G22580, ATSah_0_5G42560, ATSah_0_5G13410